One subsystem of EMBL GEMs Bacillus megaterium NBRC 15308 ATCC 14581, a genome-scale metabolic model of Bacillus megaterium NBRC 15308 ATCC 14581: 7 reactions and 9 genes.
The model file names no subsystems; reactions are grouped by the subsystem or pathway that their identifiers have in BiGG, VMH, KEGG or MetaCyc, so a group may be only a fragment of its pathway.

1. 3-hydroxyacyl-CoA dehydratase (3-hydroxyisobutyryl-CoA) (mitochondria), EC 4.2.1.17
   H2O + 2-Methylprop-2-enoyl-CoA => (S)-3-Hydroxyisobutyryl-CoA  (cytosol)

2. 2 Methylprop 2 enoyl CoA  2 Methylbut 2 enoyl CoA, EC 4.2.1.17
   H2O + Trans-2-Methylbut-2-enoyl-CoA <=> (S)-3-Hydroxy-2-methylbutyryl-CoA  (cytosol)
   Genes: EQG57_RS24750 [WP_013059407_1] or EQG57_RS03135 [WP_034654455_1]

3. 3 hydroxyacyl CoA dehydrogenase  2 Methylacetoacetyl CoA, EC 1.1.1.35
   NAD+ + (S)-3-Hydroxy-2-methylbutyryl-CoA <=> H+ + NADH + 2-Methyl-3-acetoacetyl-CoA  (cytosol)
   Genes: WP_034648474.1

4. 2-Methylacetyl-CoA thiolase, EC 2.3.1.9
   CoA + 2-Methyl-3-acetoacetyl-CoA => Acetyl-CoA + Propanoyl-CoA  (cytosol)
   Genes: EQG57_RS22795 [WP_013084946_1] or EQG57_RS26125 [WP_013085348_1]

5. 2-oxoisovalerate dehydrogenase (acylating; 4-methyl-2-oxopentaoate), EC 1.2.1.25
   4-Methyl-2-oxopentanoate + CoA + NAD+ => CO2 + NADH + Isovaleryl-CoA  (cytosol)
   Genes: EQG57_RS22955 [WP_013084976_1] and EQG57_RS22950 [WP_016765532_1] and lpdA [WP_034648963_1] and EQG57_RS22945 [WP_034648965_1]

6. 2-oxoisovalerate dehydrogenase (acylating; 3-methyl-2-oxobutanoate), EC 1.2.1.25
   3-Methyl-2-oxobutanoate + CoA + NAD+ => CO2 + NADH + Isobutyryl-CoA  (cytosol)
   Genes: EQG57_RS22955 [WP_013084976_1] and EQG57_RS22950 [WP_016765532_1] and lpdA [WP_034648963_1] and EQG57_RS22945 [WP_034648965_1]

7. 2-oxoisovalerate dehydrogenase (acylating; 3-methyl-2-oxopentanoate), EC 1.2.1.25
   (S)-3-Methyl-2-oxopentanoate + CoA + NAD+ => CO2 + NADH + 2-Methylbutanoyl-CoA  (cytosol)
   Genes: EQG57_RS22955 [WP_013084976_1] and EQG57_RS22950 [WP_016765532_1] and lpdA [WP_034648963_1] and EQG57_RS22945 [WP_034648965_1]

Subsystem: Valine, leucine and isoleucine degradation